# Cardiolipin Biosynthesis CL(14:0/14:0/i-16:0/a-25:0) (SMP0199252)

Organism: Homo sapiens
Category: Metabolite Pathway / Metabolic

## Summary
Cardiolipin (CL) is an important component of the inner mitochondrial membrane where it constitutes about 20% of the total lipid composition. It is essential for the optimal function of numerous enzymes that are involved in mitochondrial energy metabolism (Wikipedia). Cardiolipin biosynthesis occurs mainly in the mitochondria, but there also exists an alternative synthesis route for CDP-diacylglycerol that takes place in the endoplasmic reticulum. This second route may supplement this pathway. All membrane-localized enzymes are coloured dark green in the image. First, dihydroxyacetone phosphate (or glycerone phosphate) from glycolysis is used by the cytosolic enzyme glycerol-3-phosphate dehydrogenase [NAD(+)] to synthesize sn-glycerol 3-phosphate. Second, the mitochondrial outer membrane enzyme glycerol-3-phosphate acyltransferase esterifies an acyl-group to the sn-1 position of sn-glycerol 3-phosphate to form 1-acyl-sn-glycerol 3-phosphate (lysophosphatidic acid or LPA). Third, the enzyme 1-acyl-sn-glycerol-3-phosphate acyltransferase converts LPA into phosphatidic acid (PA or 1,2-diacyl-sn-glycerol 3-phosphate) by esterifying an acyl-group to the sn-2 position of the glycerol backbone. PA is then transferred to the inner mitochondrial membrane to continue cardiolipin synthesis. Fourth, magnesium-dependent phosphatidate cytidylyltransferase catalyzes the conversion of PA into CDP-diacylglycerol. Fifth, CDP-diacylglycerol--glycerol-3-phosphate 3-phosphatidyltransferase synthesizes phosphatidylglycerophosphate (PGP). Sixth, phosphatidylglycerophosphatase and protein-tyrosine phosphatase dephosphorylates PGP to form phosphatidylglycerol (PG). Last, cardiolipin synthase catalyzes the synthesis of cardiolipin by transferring a phosphatidyl group from a second CDP-diacylglycerol to PG. It requires a divalent metal cation cofactor.

## Reactions among these elements
1. Dihydroxyacetone phosphate + NADH => Glycerol 3-phosphate + NAD; catalysed by Glycerol-3-phosphate dehydrogenase [NAD(+)], cytoplasmic (GPD1)
2. CDP-DG(14:0/14:0) + Glycerol 3-phosphate => PGP(14:0/14:0) + Cytidine monophosphate; catalysed by CDP-diacylglycerol--glycerol-3-phosphate 3-phosphatidyltransferase, mitochondrial
3. Tetradecanoyl-CoA  + Glycerol 3-phosphate => Coenzyme A + LysoPA(14:0/0:0); catalysed by Glycerol-3-phosphate acyltransferase (GPAM), glycerol-3-phosphate acyltransferase
4. LysoPA(14:0/0:0) + Tetradecanoyl-CoA  => Coenzyme A + PA(14:0/14:0); catalysed by 1-Acyl-sn-glycerol-3-phosphate acyltransferase epsilon

## Proteins
Glycerol-3-phosphate dehydrogenase [NAD(+)], cytoplasmic (GPD1, P21695); 1-Acyl-sn-glycerol-3-phosphate acyltransferase epsilon (AGPAT5, Q9NUQ2); Phosphatidate cytidylyltransferase 2 (CDS2, O95674); CDP-diacylglycerol--glycerol-3-phosphate 3-phosphatidyltransferase, mitochondrial (PGS1, Q32NB8); Phosphatidylglycerophosphatase and protein-tyrosine phosphatase 1 (PTPMT1, Q8WUK0); Cardiolipin synthase (CRLS1, Q9UJA2); Glycerol-3-phosphate acyltransferase

## Genes in the diagram
GPAM

## Metabolites
CDP-DG(14:0/14:0); CDP-DG(i-16:0/a-25:0); Coenzyme A; Cytidine monophosphate; Cytidine triphosphate; Dihydroxyacetone phosphate; Glycerol 3-phosphate; Hydrogen Ion; LysoPA(14:0/0:0); NAD; NADH; PA(14:0/14:0); PG(16:0/16:0); PGP(14:0/14:0); Phosphate; Pyrophosphate; Tetradecanoyl-CoA ; Water

## References
PMID 16678169, PMID 21173190, PMID 22409430, PMID 18238778, PMID 16460752, PMID 24549054, PMID 7772607, PMID 14702039, PMID 17974005